Carbon metabolism - Billgrantia tianxiuensis
KEGG pathway htx01200
Organism: Billgrantia tianxiuensis (Prokaryotes > Bacteria > other Gammaproteobacteria > Billgrantia)
The steps and any description are KEGG's general ones. This genome's genes are matched to them by orthology.
Only part of this genome's gene assignments is listed here.
Class: Pathway map

Carbon metabolism is the most basic aspect of life. This map presents an overall view of central carbon metabolism, where the number of carbons is shown for each compound denoted by a circle, excluding a cofactor (CoA, CoM, THF, or THMPT) that is replaced by an asterisk. The map contains carbon utilization pathways of glycolysis (map00010), pentose phosphate pathway (map00030), and citrate cycle (map00020), and six known carbon fixation pathways (map00710 and map00720) as well as some pathways of methane metabolism (map00680). The six carbon fixation pathways are: (1) reductive pentose phosphate cycle (Calvin cycle) in plants and cyanobacteria that perform oxygenic photosynthesis, (2) reductive citrate cycle in photosynthetic green sulfur bacteria and some chemolithoautotrophs, (3) 3-hydroxypropionate bi-cycle in photosynthetic green nonsulfur bacteria, two variants of 4-hydroxybutyrate pathways in Crenarchaeota called (4) hydroxypropionate-hydroxybutyrate cycle and (5) dicarboxylate-hydroxybutyrate cycle, and (6) reductive acetyl-CoA pathway in methanogenic bacteria.

Methylcitrate cycle (module M00982, complete in this genome):
1. Oxaloacetate + Propanoyl-CoA <=> 2-Methylcitrate. 2-Methylcitrate + CoA <=> Propanoyl-CoA + Oxaloacetate + H2O (R00931, EC 2.3.3.5). Catalysed by 2-methylcitrate synthase: EKK97_15990.
2. 2-Methylcitrate => 2-Methyl-trans-aconitate. 2-Methylcitrate <=> 2-Methyl-trans-aconitate + H2O (R11263, EC 4.2.1.117). Catalysed by 2-methylcitrate dehydratase (2-methyl-trans-aconitate forming): acnD (EKK97_15985).
3. 2-Methyl-trans-aconitate <=> (Z)-But-2-ene-1,2,3-tricarboxylate (R11264, EC 5.3.3.-). Catalysed by 2-methylaconitate isomerase: prpF (EKK97_15980).
Alternative to steps 2-3: 2-Methylcitrate => (Z)-But-2-ene-1,2,3-tricarboxylate. 2-Methylcitrate <=> (Z)-But-2-ene-1,2,3-tricarboxylate + H2O (R04424, EC 4.2.1.79). Catalysed by 2-methylcitrate dehydratase: prpD (EKK97_15975).
4. (Z)-But-2-ene-1,2,3-tricarboxylate <=> (2S,3R)-3-Hydroxybutane-1,2,3-tricarboxylate. (2S,3R)-3-Hydroxybutane-1,2,3-tricarboxylate <=> (Z)-But-2-ene-1,2,3-tricarboxylate + H2O (R04425, EC 4.2.1.99). Catalysed by aconitate hydratase A / 2-methylisocitrate dehydratase: acnA (EKK97_02940).
5. (2S,3R)-3-Hydroxybutane-1,2,3-tricarboxylate <=> Succinate. (2S,3R)-3-Hydroxybutane-1,2,3-tricarboxylate <=> Pyruvate + Succinate (R00409, EC 4.1.3.30). Catalysed by isocitrate/methylisocitrate lyase: EKK97_07850; methylisocitrate lyase: prpB (EKK97_15995).
6. Succinate <=> Fumarate. Quinone + Succinate <=> Hydroquinone + Fumarate (R02164, EC 1.3.5.1). Catalysed by succinate dehydrogenase flavoprotein subunit: EKK97_07625; succinate dehydrogenase iron-sulfur subunit: EKK97_01205; succinate dehydrogenase cytochrome b subunit: sdhC (EKK97_07615); succinate dehydrogenase membrane anchor subunit: sdhD (EKK97_07620).
7. Fumarate <=> (S)-Malate. (S)-Malate <=> Fumarate + H2O (R01082, EC 4.2.1.2). Catalysed by fumarate hydratase, class I: EKK97_12130; fumarate hydratase, class II: EKK97_10470.
8. (S)-Malate <=> Oxaloacetate. (S)-Malate + NAD+ <=> Oxaloacetate + NADH + H+ (R00342, EC 1.1.1.37). Catalysed by malate dehydrogenase: EKK97_16985.

Glycolysis, core module involving three-carbon compounds (module M00002, complete in this genome):
1. Glycerone phosphate <=> D-Glyceraldehyde 3-phosphate. D-Glyceraldehyde 3-phosphate <=> Glycerone phosphate (R01015, EC 5.3.1.1). Catalysed by triosephosphate isomerase (TIM): EKK97_22075.
2. D-Glyceraldehyde 3-phosphate <=> 3-Phospho-D-glyceroyl phosphate. D-Glyceraldehyde 3-phosphate + Orthophosphate + NAD+ <=> 3-Phospho-D-glyceroyl phosphate + NADH + H+ (R01061, EC 1.2.1.12). Catalysed by glyceraldehyde 3-phosphate dehydrogenase (phosphorylating): EKK97_14490, gap (EKK97_22290).
3. 3-Phospho-D-glyceroyl phosphate <=> 3-Phospho-D-glycerate. ATP + 3-Phospho-D-glycerate <=> ADP + 3-Phospho-D-glyceroyl phosphate (R01512, EC 2.7.2.3). Catalysed by phosphoglycerate kinase: EKK97_02355.
4. 3-Phospho-D-glycerate <=> 2-Phospho-D-glycerate. 2-Phospho-D-glycerate <=> 3-Phospho-D-glycerate (R01518, EC 5.4.2.12). Catalysed by 2,3-bisphosphoglycerate-independent phosphoglycerate mutase: EKK97_00150.
5. 2-Phospho-D-glycerate <=> Phosphoenolpyruvate. 2-Phospho-D-glycerate <=> Phosphoenolpyruvate + H2O (R00658, EC 4.2.1.11). Catalysed by enolase 1/2/3: EKK97_03285.
6. Phosphoenolpyruvate => Pyruvate. ATP + Pyruvate <=> ADP + Phosphoenolpyruvate (R00200, EC 2.7.1.40). Catalysed by pyruvate kinase: pyk (EKK97_18275), pyk (EKK97_22295).

Pentose phosphate pathway, non-oxidative phase, fructose-6P => ribose-5P (module M00007, complete in this genome):
1. D-Fructose 6-phosphate + D-Glyceraldehyde 3-phosphate <=> D-Erythrose 4-phosphate + D-Xylulose 5-phosphate (R01067, EC 2.2.1.1). Catalysed by transketolase: tkt (EKK97_02380).
2. D-Erythrose 4-phosphate + D-Fructose 6-phosphate <=> Sedoheptulose 7-phosphate + D-Glyceraldehyde 3-phosphate. Sedoheptulose 7-phosphate + D-Glyceraldehyde 3-phosphate <=> D-Erythrose 4-phosphate + D-Fructose 6-phosphate (R08575, EC 2.2.1.2). Catalysed by transaldolase: tal (EKK97_07495), tal (EKK97_08420).
3. Sedoheptulose 7-phosphate + D-Glyceraldehyde 3-phosphate <=> D-Ribose 5-phosphate + D-Xylulose 5-phosphate (R01641, EC 2.2.1.1). Catalysed by transketolase: tkt.
4. D-Xylulose 5-phosphate <=> D-Ribulose 5-phosphate. D-Ribulose 5-phosphate <=> D-Xylulose 5-phosphate (R01529, EC 5.1.3.1). Catalysed by ribulose-phosphate 3-epimerase: EKK97_16130.
5. D-Ribulose 5-phosphate <=> D-Ribose 5-phosphate. D-Ribose 5-phosphate <=> D-Ribulose 5-phosphate (R01056, EC 5.3.1.6). Catalysed by ribose 5-phosphate isomerase A: rpiA (EKK97_00095).

Glyoxylate cycle (module M00012, complete in this genome):
1. Acetyl-CoA + Oxaloacetate <=> Citrate. Citrate + CoA <=> Acetyl-CoA + H2O + Oxaloacetate (R00351, EC 2.3.3.1, 2.3.3.5). Catalysed by citrate synthase: gltA (EKK97_07610); 2-methylcitrate synthase: EKK97_15990.
2. Citrate => cis-Aconitate. Citrate <=> cis-Aconitate + H2O (R01325, EC 4.2.1.3). Catalysed by aconitate hydratase: acnA, EKK97_19035.
3. cis-Aconitate => Isocitrate. Isocitrate <=> cis-Aconitate + H2O (R01900, EC 4.2.1.3). Catalysed by aconitate hydratase: acnA, EKK97_19035.
4. Isocitrate => Glyoxylate. Isocitrate <=> Succinate + Glyoxylate (R00479, EC 4.1.3.1). Catalysed by isocitrate/methylisocitrate lyase: EKK97_07850.
5. Acetyl-CoA + Glyoxylate <=> (S)-Malate. (S)-Malate + CoA <=> Acetyl-CoA + H2O + Glyoxylate (R00472, EC 2.3.3.9). Catalysed by malate synthase: EKK97_22560.
6. (S)-Malate <=> Oxaloacetate. Reaction R00342 (EKK97_16985), as in step 8 of module M00982.

Glycine cleavage system (module M00621, complete in this genome):
1. Glycine + Lipoylprotein <=> [Protein]-S8-aminomethyldihydrolipoyllysine + CO2 (R03425, EC 1.4.4.2). Catalysed by glycine cleavage system P protein (glycine dehydrogenase): gcvP (EKK97_12390).
2. [Protein]-S8-aminomethyldihydrolipoyllysine + Tetrahydrofolate <=> Dihydrolipoylprotein + 5,10-Methylenetetrahydrofolate + Ammonia (R04125, EC 2.1.2.10). Catalysed by glycine cleavage system T protein (aminomethyltransferase): gcvT (EKK97_12375).
3. Dihydrolipoylprotein => Lipoylprotein. Dihydrolipoylprotein + NAD+ <=> Lipoylprotein + NADH + H+ (R03815, EC 1.8.1.4). Catalysed by dihydrolipoyl dehydrogenase: lpdA (EKK97_07645).
4. From the substrate of step 2: Glycine + Tetrahydrofolate => Ammonia + 5,10-Methylenetetrahydrofolate. Glycine + Tetrahydrofolate + NAD+ <=> 5,10-Methylenetetrahydrofolate + Ammonia + CO2 + NADH + H+ (R01221, EC 1.4.1.27). Catalysed by glycine cleavage system P protein (glycine dehydrogenase): gcvP; dihydrolipoyl dehydrogenase: lpdA; glycine cleavage system T protein (aminomethyltransferase): gcvT; glycine cleavage system H protein: gcvH (EKK97_12385).

Serine biosynthesis, glycerate-3P => serine (module M00020, complete in this genome):
1. 3-Phospho-D-glycerate => 3-Phosphonooxypyruvate. 3-Phospho-D-glycerate + NAD+ <=> 3-Phosphonooxypyruvate + NADH + H+ (R01513, EC 1.1.1.95). Catalysed by D-3-phosphoglycerate dehydrogenase / 2-oxoglutarate reductase: EKK97_00610, EKK97_19060.
2. 3-Phosphonooxypyruvate => O-Phospho-L-serine. O-Phospho-L-serine + 2-Oxoglutarate <=> 3-Phosphonooxypyruvate + L-Glutamate (R04173, EC 2.6.1.52). Catalysed by phosphoserine aminotransferase: serC (EKK97_04785).
3. O-Phospho-L-serine => L-Serine. O-Phospho-L-serine + H2O <=> L-Serine + Orthophosphate (R00582, EC 3.1.3.3). Catalysed by phosphoserine phosphatase: serB (EKK97_16570).

Citrate cycle, first carbon oxidation, oxaloacetate => 2-oxoglutarate (module M00010, complete in this genome):
1. Oxaloacetate + Acetyl-CoA <=> Citrate. Reaction R00351 (gltA, EKK97_15990), as in step 1 of module M00012.
2. Citrate => Isocitrate. Reaction R01325 (acnA, EKK97_19035), as in step 2 of module M00012. Then: Reaction R01900 (acnA, EKK97_19035), as in step 3 of module M00012. Alternatively: Citrate <=> Isocitrate (R01324, EC 4.2.1.3). Catalysed by aconitate hydratase: acnA, EKK97_19035.
3. Isocitrate => 2-Oxoglutarate. Isocitrate + NADP+ <=> Oxalosuccinate + NADPH + H+ (R01899, EC 1.1.1.42). Catalysed by isocitrate dehydrogenase: EKK97_07910, EKK97_07915. Then: Oxalosuccinate <=> 2-Oxoglutarate + CO2 (R00268, EC 1.1.1.42). Catalysed by isocitrate dehydrogenase: EKK97_07910, EKK97_07915. Alternatively: Isocitrate + NADP+ <=> 2-Oxoglutarate + CO2 + NADPH + H+ (R00267, EC 1.1.1.42). Catalysed by isocitrate dehydrogenase: EKK97_07910, EKK97_07915.

Cysteine biosynthesis, serine => cysteine (module M00021, complete in this genome):
1. L-Serine => O-Acetyl-L-serine. L-Serine + Acetyl-CoA <=> O-Acetyl-L-serine + CoA (R00586, EC 2.3.1.30). Catalysed by serine O-acetyltransferase: cysE (EKK97_19820).
2. O-Acetyl-L-serine + Hydrogen sulfide => L-Cysteine. O-Acetyl-L-serine + Hydrogen sulfide <=> L-Cysteine + Acetate (R00897, EC 2.5.1.47). Catalysed by cysteine synthase: cysK (EKK97_09880).

Phosphate acetyltransferase-acetate kinase pathway, acetyl-CoA => acetate (module M00579, complete in this genome):
1. Acetyl-CoA <=> Acetyl phosphate. Acetyl-CoA + Orthophosphate <=> CoA + Acetyl phosphate (R00230, EC 2.3.1.8). Catalysed by phosphate acetyltransferase: EKK97_09310; phosphate acetyltransferase: EKK97_07095.
2. Acetyl phosphate <=> Acetate. ATP + Acetate <=> ADP + Acetyl phosphate (R00315, EC 2.7.2.1). Catalysed by acetate kinase: EKK97_07100.

Reductive pentose phosphate cycle (Calvin cycle) (module M00165, partly present):
1. CO2 + D-Ribulose 1,5-bisphosphate => 3-Phospho-D-glycerate. Reaction R00024.
2. 3-Phospho-D-glycerate <=> 3-Phospho-D-glyceroyl phosphate. Reaction R01512 (EKK97_02355), as in step 3 of module M00002.
3. 3-Phospho-D-glyceroyl phosphate <=> D-Glyceraldehyde 3-phosphate. Reaction R01061 (EKK97_14490, gap), as in step 2 of module M00002.
4. D-Glyceraldehyde 3-phosphate <=> Glycerone phosphate. Reaction R01015 (EKK97_22075), as in step 1 of module M00002.
5. D-Glyceraldehyde 3-phosphate + Glycerone phosphate <=> D-Fructose 1,6-bisphosphate. D-Fructose 1,6-bisphosphate <=> Glycerone phosphate + D-Glyceraldehyde 3-phosphate (R01068, EC 4.1.2.13). Catalysed by fructose-bisphosphate aldolase, class II: EKK97_02350.
6. D-Fructose 1,6-bisphosphate => D-Fructose 6-phosphate. Reaction R00762.
7. D-Fructose 6-phosphate + D-Glyceraldehyde 3-phosphate <=> D-Erythrose 4-phosphate + D-Xylulose 5-phosphate. Reaction R01067 (tkt), as in step 1 of module M00007.
8. D-Erythrose 4-phosphate + Glycerone phosphate => Sedoheptulose 1,7-bisphosphate. Sedoheptulose 1,7-bisphosphate <=> Glycerone phosphate + D-Erythrose 4-phosphate (R01829, EC 4.1.2.13). Catalysed by fructose-bisphosphate aldolase, class II: EKK97_02350.
9. From the product of step 7: D-Erythrose 4-phosphate + D-Fructose 6-phosphate <=> Sedoheptulose 7-phosphate + D-Glyceraldehyde 3-phosphate. Reaction R08575 (tal), as in step 2 of module M00007.
10. From the product of step 8: Sedoheptulose 1,7-bisphosphate => Sedoheptulose 7-phosphate. Reaction R01845.
11. Sedoheptulose 7-phosphate + D-Glyceraldehyde 3-phosphate <=> D-Ribose 5-phosphate + D-Xylulose 5-phosphate. Reaction R01641 (tkt), as in step 3 of module M00007.
12. D-Ribose 5-phosphate <=> D-Ribulose 5-phosphate. Reaction R01056 (rpiA), as in step 5 of module M00007.
13. From the product of step 11: D-Xylulose 5-phosphate <=> D-Ribulose 5-phosphate. Reaction R01529 (EKK97_16130), as in step 4 of module M00007.
14. D-Ribulose 5-phosphate => D-Ribulose 1,5-bisphosphate. ATP + D-Ribulose 5-phosphate <=> ADP + D-Ribulose 1,5-bisphosphate (R01523, EC 2.7.1.19). Catalysed by phosphoribulokinase: EKK97_05650.

Glycolysis (Embden-Meyerhof pathway), glucose => pyruvate (module M00001, partly present):
1. alpha-D-Glucose => alpha-D-Glucose 6-phosphate. Reaction R01786 or R02189 or R09085.
2. alpha-D-Glucose 6-phosphate <=> D-Fructose 6-phosphate (R13199, EC 5.3.1.9). Catalysed by glucose-6-phosphate isomerase: EKK97_16590.
3. D-Fructose 6-phosphate => D-Fructose 1,6-bisphosphate. ATP + D-Fructose 6-phosphate <=> ADP + D-Fructose 1,6-bisphosphate (R00756, EC 2.7.1.11). Catalysed by ATP-dependent phosphofructokinase / diphosphate-dependent phosphofructokinase: EKK97_14635.
4. D-Fructose 1,6-bisphosphate <=> Glycerone phosphate + D-Glyceraldehyde 3-phosphate. Reaction R01068 (EKK97_02350), as in step 5 of module M00165.
5. Glycerone phosphate <=> D-Glyceraldehyde 3-phosphate. Reaction R01015 (EKK97_22075), as in step 1 of module M00002.
6. D-Glyceraldehyde 3-phosphate <=> 3-Phospho-D-glyceroyl phosphate. Reaction R01061 (EKK97_14490, gap), as in step 2 of module M00002.
7. 3-Phospho-D-glyceroyl phosphate <=> 3-Phospho-D-glycerate. Reaction R01512 (EKK97_02355), as in step 3 of module M00002.
8. 3-Phospho-D-glycerate <=> 2-Phospho-D-glycerate. Reaction R01518 (EKK97_00150), as in step 4 of module M00002.
9. 2-Phospho-D-glycerate <=> Phosphoenolpyruvate. Reaction R00658 (EKK97_03285), as in step 5 of module M00002.
10. Phosphoenolpyruvate => Pyruvate. Reaction R00200 (pyk), as in step 6 of module M00002.

Photorespiration (module M00532, partly present):
1. D-Ribulose 1,5-bisphosphate => 2-Phosphoglycolate + 3-Phospho-D-glycerate. Reaction R03140.
2. 2-Phosphoglycolate => Glycolate. Reaction R01334.
3. Glycolate + Oxygen => Glyoxylate + Hydrogen peroxide. Reaction R00475.
4. Hydrogen peroxide => Oxygen. 2 Hydrogen peroxide <=> Oxygen + 2 H2O (R00009, EC 1.11.1.6). Catalysed by catalase: EKK97_19700.
5. From the product of step 3: Glyoxylate + L-Glutamate => 2-Oxoglutarate + Glycine. Glycine + 2-Oxoglutarate <=> Glyoxylate + L-Glutamate (R00372, EC 2.6.1.44). Catalysed by alanine-glyoxylate transaminase / serine-glyoxylate transaminase / serine-pyruvate transaminase: EKK97_18435.
Alternative to step 5: Glyoxylate => Glycine. L-Alanine + Glyoxylate <=> Pyruvate + Glycine (R00369, EC 2.6.1.44). Catalysed by alanine-glyoxylate transaminase / serine-glyoxylate transaminase / serine-pyruvate transaminase: EKK97_18435.
6. Glycine => L-Serine. 5,10-Methylenetetrahydrofolate + Glycine + H2O <=> Tetrahydrofolate + L-Serine (R00945, EC 2.1.2.1). Catalysed by glycine hydroxymethyltransferase: EKK97_01560, EKK97_17300.
7. L-Serine + Glyoxylate <=> Hydroxypyruvate + Glycine (R00588, EC 2.6.1.45). Catalysed by alanine-glyoxylate transaminase / serine-glyoxylate transaminase / serine-pyruvate transaminase: EKK97_18435.
8. Hydroxypyruvate => D-Glycerate. Reaction R01388 or R01392.
9. D-Glycerate => 3-Phospho-D-glycerate. Reaction R01514.
10. From the product of step 7: Glycine => Ammonia. Reaction R01221 (gcvP, lpdA, gcvT, gcvH), as in step 4 of module M00621.

Entner-Doudoroff pathway, glucose-6P => glyceraldehyde-3P + pyruvate (module M00008, partly present):
1. beta-D-Glucose 6-phosphate => D-Glucono-1,5-lactone 6-phosphate. Reaction R02736.
2. D-Glucono-1,5-lactone 6-phosphate => 6-Phospho-D-gluconate. D-Glucono-1,5-lactone 6-phosphate + H2O <=> 6-Phospho-D-gluconate (R02035, EC 3.1.1.31). Catalysed by 6-phosphogluconolactonase: pgl (EKK97_17505).
3. 6-Phospho-D-gluconate => 2-Dehydro-3-deoxy-6-phospho-D-gluconate. Reaction R02036.
4. 2-Dehydro-3-deoxy-6-phospho-D-gluconate <=> D-Glyceraldehyde 3-phosphate + Pyruvate (R05605, EC 4.1.2.14). Catalysed by 2-dehydro-3-deoxyphosphogluconate aldolase / (4S)-4-hydroxy-2-oxoglutarate aldolase: EKK97_17500.

Further reactions:
Acetyl-CoA => Malonyl-CoA. ATP + Acetyl-CoA + HCO3- <=> ADP + Orthophosphate + Malonyl-CoA (R00742, EC 6.4.1.2). Catalysed by acetyl-CoA carboxylase carboxyl transferase subunit alpha: accA (EKK97_03080).
3-Hydroxypropionyl-CoA => Propenoyl-CoA. 3-Hydroxypropionyl-CoA <=> Propenoyl-CoA + H2O (R03045, EC 4.2.1.17). Catalysed by 3-hydroxyacyl-CoA dehydrogenase / enoyl-CoA hydratase / 3-hydroxybutyryl-CoA epimerase / enoyl-CoA isomerase: fadB (EKK97_15855).
Crotonoyl-CoA <=> (S)-3-Hydroxybutanoyl-CoA. (S)-3-Hydroxybutanoyl-CoA <=> Crotonoyl-CoA + H2O (R03026, EC 4.2.1.17). Catalysed by 3-hydroxyacyl-CoA dehydrogenase / enoyl-CoA hydratase / 3-hydroxybutyryl-CoA epimerase / enoyl-CoA isomerase: fadB.
(S)-3-Hydroxybutanoyl-CoA <=> Acetoacetyl-CoA. (S)-3-Hydroxybutanoyl-CoA + NAD+ <=> Acetoacetyl-CoA + NADH + H+ (R01975, EC 1.1.1.35). Catalysed by 3-hydroxyacyl-CoA dehydrogenase / enoyl-CoA hydratase / 3-hydroxybutyryl-CoA epimerase / enoyl-CoA isomerase: fadB.
Acetoacetyl-CoA <=> Acetyl-CoA. 2 Acetyl-CoA <=> CoA + Acetoacetyl-CoA (R00238, EC 2.3.1.9). Catalysed by acetyl-CoA C-acetyltransferase: EKK97_01955, EKK97_08490, EKK97_22020.
Pyruvate => Phosphoenolpyruvate. ATP + Pyruvate + H2O <=> AMP + Phosphoenolpyruvate + Orthophosphate (R00199, EC 2.7.9.2). Catalysed by pyruvate, water dikinase: EKK97_10745.
Succinate <=> Succinyl-CoA. ATP + Succinate + CoA <=> ADP + Orthophosphate + Succinyl-CoA (R00405, EC 6.2.1.5). Catalysed by succinyl-CoA synthetase alpha subunit: sucD (EKK97_07655); succinyl-CoA synthetase beta subunit: EKK97_07650.
Acetoacetyl-CoA <=> (R)-3-Hydroxybutanoyl-CoA. (R)-3-Hydroxybutanoyl-CoA + NADP+ <=> Acetoacetyl-CoA + NADPH + H+ (R01977, EC 1.1.1.36). Catalysed by acetoacetyl-CoA reductase: phbB (EKK97_02670).
Pyruvate => Oxaloacetate. ATP + Pyruvate + HCO3- <=> ADP + Orthophosphate + Oxaloacetate (R00344, EC 6.4.1.1). Catalysed by pyruvate carboxylase subunit A: EKK97_14535.
D-Glycerate => 2-Phospho-D-glycerate. D-Glycerate + ATP <=> 2-Phospho-D-glycerate + ADP (R08572, EC 2.7.1.165). Catalysed by glycerate 2-kinase: EKK97_18280.
(S)-Malate <=> Pyruvate. (S)-Malate + NAD+ <=> Pyruvate + CO2 + NADH + H+ (R00214, EC 1.1.1.38). Catalysed by malate dehydrogenase (oxaloacetate-decarboxylating): EKK97_02935.
Acetate => Acetyl-CoA. ATP + Acetate + CoA <=> AMP + Diphosphate + Acetyl-CoA (R00235, EC 6.2.1.1). Catalysed by acetyl-CoA synthetase: acs (EKK97_05250).
10-Formyltetrahydrofolate => 5,10-Methenyltetrahydrofolate. 5,10-Methenyltetrahydrofolate + H2O <=> 10-Formyltetrahydrofolate + H+ (R01655, EC 3.5.4.9). Catalysed by methylenetetrahydrofolate dehydrogenase (NADP+) / methenyltetrahydrofolate cyclohydrolase: folD (EKK97_01175), folD (EKK97_11380).
5,10-Methenyltetrahydrofolate => 5,10-Methylenetetrahydrofolate. 5,10-Methylenetetrahydrofolate + NADP+ <=> 5,10-Methenyltetrahydrofolate + NADPH (R01220, EC 1.5.1.5). Catalysed by methylenetetrahydrofolate dehydrogenase (NADP+) / methenyltetrahydrofolate cyclohydrolase: folD.
5,10-Methylenetetrahydrofolate => 5-Methyltetrahydrofolate. 5-Methyltetrahydrofolate + NAD+ <=> 5,10-Methylenetetrahydrofolate + NADH + H+ (R07168, EC 1.5.1.54). Catalysed by methylenetetrahydrofolate reductase (NADH): EKK97_01145, metF (EKK97_02425).
3-Oxopropanoate => Acetyl-CoA. 3-Oxopropanoate + CoA + NAD+ <=> Acetyl-CoA + CO2 + NADH + H+ (R00705, EC 1.2.1.18, 1.2.1.27). Catalysed by malonate-semialdehyde dehydrogenase (acetylating) / methylmalonate-semialdehyde dehydrogenase: EKK97_06285, EKK97_10655, EKK97_18950.
3-Oxopropanoate => Acetyl-CoA. 3-Oxopropanoate + CoA + NADP+ <=> Acetyl-CoA + CO2 + NADPH + H+ (R00706, EC 1.2.1.18). Catalysed by malonate-semialdehyde dehydrogenase (acetylating) / methylmalonate-semialdehyde dehydrogenase: EKK97_06285, EKK97_10655, EKK97_18950.
Oxaloacetate => Phosphoenolpyruvate. ATP + Oxaloacetate <=> ADP + Phosphoenolpyruvate + CO2 (R00341, EC 4.1.1.49). Catalysed by phosphoenolpyruvate carboxykinase (ATP): EKK97_17120.
(S)-Malate <=> Pyruvate + CO2. (S)-Malate + NADP+ <=> Pyruvate + CO2 + NADPH + H+ (R00216, EC 1.1.1.40). Catalysed by malate dehydrogenase (oxaloacetate-decarboxylating)(NADP+): EKK97_03210.
D-Ribose 5-phosphate <=> 5-Phospho-alpha-D-ribose 1-diphosphate. ATP + D-Ribose 5-phosphate <=> AMP + 5-Phospho-alpha-D-ribose 1-diphosphate (R01049, EC 2.7.6.1). Catalysed by ribose-phosphate pyrophosphokinase: EKK97_15235, prs (EKK97_15810).
Pyruvate => Acetyl-CoA. Pyruvate + CoA + NAD+ <=> Acetyl-CoA + CO2 + NADH + H+ (R00209, EC 1.2.1.104). Catalysed by pyruvate dehydrogenase E1 component: aceE (EKK97_05205); dihydrolipoyl dehydrogenase: lpdA; pyruvate dehydrogenase E2 component (dihydrolipoyllysine-residue acetyltransferase): EKK97_05210, EKK97_09940.
Crotonoyl-CoA => Butanoyl-CoA. Butanoyl-CoA + NAD+ <=> Crotonoyl-CoA + NADH + H+ (R01171, EC 1.3.1.44). Catalysed by enoyl-[acyl-carrier protein] reductase / trans-2-enoyl-CoA reductase (NAD+): EKK97_19640.
(S)-3-Hydroxybutanoyl-CoA <=> Acetoacetyl-CoA. (S)-3-Hydroxybutanoyl-CoA + NADP+ <=> Acetoacetyl-CoA + NADPH + H+ (R01976, EC 1.1.1.157). Catalysed by 3-hydroxybutyryl-CoA dehydrogenase: paaC (EKK97_00460), EKK97_07200, EKK97_11585.
2-Oxoglutarate => Succinyl-CoA. 2-Oxoglutarate + CoA + NAD+ <=> Succinyl-CoA + CO2 + NADH + H+ (R08549, EC 1.2.1.105). Catalysed by dihydrolipoyl dehydrogenase: lpdA.
alpha-D-Glucose 6-phosphate <=> beta-D-Fructose 6-phosphate (R02740, EC 5.3.1.9). Catalysed by glucose-6-phosphate isomerase: EKK97_16590.
L-Serine => Ammonia + Pyruvate. L-Serine <=> Pyruvate + Ammonia (R00220, EC 4.3.1.17, 4.3.1.19). Catalysed by L-serine dehydratase: EKK97_05770; threonine dehydratase: ilvA (EKK97_00100), eutB (EKK97_17795).
Ammonia => Carbamoyl phosphate. ATP + Ammonia + HCO3- <=> ADP + Carbamoyl phosphate + H2O (R00150, EC 2.7.2.2). Catalysed by carbamate kinase: arcC (EKK97_07180).
Formate => CO2. Formate + NAD+ <=> H+ + CO2 + NADH (R00519, EC 1.17.1.9). Catalysed by formate dehydrogenase major subunit: fdnG (EKK97_22715), EKK97_22785; formate dehydrogenase iron-sulfur subunit: fdxH (EKK97_22720), EKK97_22790; formate dehydrogenase subunit delta: EKK97_22775; formate dehydrogenase subunit gamma: EKK97_22725, EKK97_22795.
D-Gluconic acid => 6-Phospho-D-gluconate. ATP + D-Gluconic acid <=> ADP + 6-Phospho-D-gluconate (R01737, EC 2.7.1.12). Catalysed by gluconokinase: EKK97_09280.
Formaldehyde => Formate. S-Formylglutathione + H2O <=> Formate + Glutathione (R00527, EC 3.1.2.12). Catalysed by S-formylglutathione hydrolase: fghA (EKK97_05810).
Formaldehyde => Formate. Formaldehyde + NAD+ + H2O <=> Formate + NADH + H+ (R00604, EC 1.2.1.46). Catalysed by glutathione-independent formaldehyde dehydrogenase: fdhA (EKK97_22820).
Formaldehyde => Formate. Glutathione + Formaldehyde <=> S-(Hydroxymethyl)glutathione (R06982, EC 4.4.1.22). Catalysed by S-(hydroxymethyl)glutathione synthase: gfa (EKK97_20970).
Formaldehyde => Formate. S-(Hydroxymethyl)glutathione + NAD+ <=> S-Formylglutathione + NADH + H+ (R06983, EC 1.1.1.284). Catalysed by S-(hydroxymethyl)glutathione dehydrogenase / alcohol dehydrogenase: EKK97_05805, EKK97_20965.

Modules complete in this genome:
Serine biosynthesis, glycerate-3P => serine (M00020)
Cysteine biosynthesis, serine => cysteine (M00021)
Citrate cycle, first carbon oxidation, oxaloacetate => 2-oxoglutarate (M00010)
Glyoxylate cycle (M00012)
Glycolysis, core module involving three-carbon compounds (M00002)
PRPP biosynthesis, ribose-5P => PRPP (M00005)
Pentose phosphate pathway, non-oxidative phase, fructose-6P => ribose-5P (M00007)
Glycine cleavage system (M00621)
Phosphate acetyltransferase-acetate kinase pathway, acetyl-CoA => acetate (M00579)
Pyruvate oxidation, pyruvate => acetyl-CoA (M00307)
Methylcitrate cycle (M00982)
